Anthocyanin biosynthesis in Planktothrix agardhii
Subsystem of Planktothrix_agardhii_NIVA-CYA_34_net_KBase_model (jackmeersman/ComputationalBiologyResearch), a genome-scale metabolic model of Planktothrix agardhii. It holds 6 reactions and 1 gene.
The model file names no subsystems; reactions are grouped by the subsystem or pathway that their identifiers have in BiGG, VMH, KEGG or MetaCyc, so a group may be only a fragment of its pathway.

reaction | equation | compartment | EC | gene rule | PMID
hydroxycinnamoyl CoA anthocyanidin 3 5 diglucoside 5 O glucoside 6 O hydroxycinnamoyltransferase | 4-Coumaroyl-CoA + Pelargonin ⇌ CoA + Pelargonidin 3-O-beta-D-glucoside 5-O-(6-coumaroyl-beta-D-glucoside) | cytosol_0 | 2.3.1.153 | kb|g.215695.CDS.4021 | -
hydroxycinnamoyl CoA anthocyanidin 3 5 diglucoside 5 O glucoside 6 O hydroxycinnamoyltransferase | Caffeoyl-CoA + Cyanin ⇌ CoA + Cyanidin 3-glucoside 5-caffeoylglucoside | cytosol_0 | 2.3.1.153 | kb|g.215695.CDS.4021 | -
hydroxycinnamoyl CoA anthocyanidin 3 5 diglucoside 5 O glucoside 6 O hydroxycinnamoyltransferase | Caffeoyl-CoA + Delphin ⇌ CoA + Delphinidin 3-glucoside 5-caffoyl-glucoside | cytosol_0 | 2.3.1.153 | kb|g.215695.CDS.4021 | -
hydroxycinnamoyl CoA anthocyanidin 3 5 diglucoside 5 O glucoside 6 O hydroxycinnamoyltransferase | 4-Coumaroyl-CoA + Delphin ⇌ CoA + Delphinidin 3-O-beta-D-glucoside 5-O-(6-coumaroyl-beta-D-glucoside) | cytosol_0 | 2.3.1.153 | kb|g.215695.CDS.4021 | -
hydroxycinnamoyl CoA anthocyanidin 3 5 diglucoside 5 O glucoside 6 O hydroxycinnamoyltransferase | Caffeoyl-CoA + Pelargonin ⇌ CoA + Pelargonidin 3-glucoside 5-caffeoylglucoside | cytosol_0 | 2.3.1.153 | kb|g.215695.CDS.4021 | -
hydroxycinnamoyl CoA anthocyanidin 3 5 diglucoside 5 O glucoside 6 O hydroxycinnamoyltransferase | 4-Coumaroyl-CoA + Cyanin ⇌ CoA + Cyanidin 3-O-beta-D-glucoside 5-O-(6-coumaroyl-beta-D-glucoside) | cytosol_0 | 2.3.1.153 | kb|g.215695.CDS.4021 | -